One subsystem of Latilactobacillus_curvatus_ELA214062_testmultiplegenomes (TheMEMOLab/SalmonMicrobialGenomeAtlas_SMGA), a genome-scale metabolic model of Latilactobacillus curvatus: 6 reactions and 8 genes.
The model file names no subsystems; reactions are grouped by the subsystem or pathway that their identifiers have in BiGG, VMH, KEGG or MetaCyc, so a group may be only a fragment of its pathway.

1. sn Glycero 3 phosphocholine glycerophosphohydrolase, EC 3.1.4.2, 3.1.4.46
   H2O + Sn-Glycero-3-phosphocholine -> H+ + Glycerol 3-phosphate + Choline  (cytosol)
   Genes: Latilactobacillus_curvatus_ELA214062__testmultiplegenomes.RAST.CDS.1553 or Latilactobacillus_curvatus_ELA214062__testmultiplegenomes.RAST.CDS.16 or Latilactobacillus_curvatus_ELA214062__testmultiplegenomes.RAST.CDS.316 or Latilactobacillus_curvatus_ELA214062__testmultiplegenomes.RAST.CDS.1820

2. sn Glycerol 3 phosphate NAD plus 2 oxidoreductase, EC 1.1.1.8, 1.1.1.94
   NAD+ + Glycerol 3-phosphate <-> H+ + NADH + Dihydroxyacetone phosphate  (cytosol)
   Genes: Latilactobacillus_curvatus_ELA214062__testmultiplegenomes.RAST.CDS.1611

3. sn Glycerol 3 phosphate NADP plus 2 oxidoreductase, EC 1.1.1.94
   NADP+ + Glycerol 3-phosphate <-> H+ + NADPH + Dihydroxyacetone phosphate  (cytosol)
   Genes: Latilactobacillus_curvatus_ELA214062__testmultiplegenomes.RAST.CDS.1611

4. sn Glycerol 3 phosphate acceptor 2 oxidoreductase, EC 1.1.5.3, 1.1.99.5
   H+ + FAD + Glycerol 3-phosphate <-> Dihydroxyacetone phosphate + FADH2  (cytosol)
   Genes: Latilactobacillus_curvatus_ELA214062__testmultiplegenomes.RAST.CDS.432

5. CTP sn glycerol 3 phosphate cytidylyltransferase, EC 2.7.7.39
   CTP + Glycerol 3-phosphate -> Diphosphate + CDPglycerol  (cytosol)
   Genes: Latilactobacillus_curvatus_ELA214062__testmultiplegenomes.RAST.CDS.100 or Latilactobacillus_curvatus_ELA214062__testmultiplegenomes.RAST.CDS.178

6. sn Glycero 3 phosphoethanolamine glycerophosphohydrolase, EC 3.1.4.2, 3.1.4.46
   H2O + Sn-Glycero-3-phosphoethanolamine -> H+ + Glycerol 3-phosphate + Ethanolamine  (cytosol)
   Genes: Latilactobacillus_curvatus_ELA214062__testmultiplegenomes.RAST.CDS.1820 or Latilactobacillus_curvatus_ELA214062__testmultiplegenomes.RAST.CDS.316 or Latilactobacillus_curvatus_ELA214062__testmultiplegenomes.RAST.CDS.1553 or Latilactobacillus_curvatus_ELA214062__testmultiplegenomes.RAST.CDS.16

Subsystem: Glycerophospholipid metabolism